One subsystem of pan_model (felipeg210303/GEMcompare), a genome-scale metabolic model of an organism or community that the file does not name: 292 reactions and 620 genes (part 2 of 3).

108. Ferrichrome transport via ABC system
   ATP [cytosol] + Ferrichrome [extracellular space] + H2O [cytosol] -> ADP [cytosol] + Ferrichrome [cytosol] + H+ [cytosol] + Phosphate [cytosol]
   Genes: ((x (1116) or x (2844) or x (3033) or x (7079)) and (x (83) or x (610) or x (1015) or x (2150) or x (2918) or x (3036) or x (3037) or x (3678) or x (3903) or x (6742) or x (16247)) and (x (38) or x (83) or x (610) or x (1015) or x (3036) or x (3037) or x (3678) or x (3903) or x (16226) or x (16247)) and (x (9) or x (274) or x (491) or x (679) or x (3035) or x (16248))) or ((x (38) or x (83) or x (610) or x (1015) or x (2150) or x (2918) or x (3036) or x (3037) or x (3678) or x (3903) or x (6742) or x (13863) or x (16226) or x (16247)) and (x (9) or x (274) or x (491) or x (679) or x (1612) or x (3035) or x (16248)) and (x (1436) or x (3726) or x (3895)) and (x (38) or x (83) or x (3036) or x (3037) or x (3678) or x (3903) or x (6742) or x (16226) or x (16247))) or ((x (3187) or x (5422)) and (x (51)) and (x (9) or x (274) or x (679) or x (1693) or x (3035) or x (16248)) and (x (1011)))

109. Proline/sodium symporter PutP (TC 2.A.21.2.1)|Propionate/sodium symporter;Sodium/proline symporter(BSU06660)
   Sodium [extracellular space] + L-Proline [extracellular space] <-> Sodium [cytosol] + L-Proline [cytosol]
   Genes: (x (11111)) or (x (2383))

110. Xanthine transport in via proton symport
   H+ [extracellular space] + Xanthine [extracellular space] <-> H+ [cytosol] + Xanthine [cytosol]
   Genes: x (926) or x (3553) or x (3664) or x (3938) or x (4147) or x (7986)

111. Cobalamin uptake in via ABC transport
   ATP [cytosol] + Cob II alamin [extracellular space] + H2O [cytosol] -> ADP [cytosol] + Cob II alamin [cytosol] + H+ [cytosol] + Phosphate [cytosol]
   Genes: (x (9) or x (274) or x (679) or x (1832) or x (3035) or x (16227) or x (16248)) and (x (38) or x (83) or x (610) or x (1015) or x (2150) or x (3036) or x (3037) or x (3678) or x (3903) or x (6742) or x (16226) or x (16247) or x (19707)) and (x (2114) or x (11971))

112. Choline sulfate transport in via ABC system
   ATP [cytosol] + Choline sulfate [extracellular space] + H2O [cytosol] -> ADP [cytosol] + Choline sulfate [cytosol] + H+ [cytosol] + Phosphate [cytosol]
   Genes: (x (9) or x (248) or x (320) or x (707) or x (805) or x (814) or x (1693) or x (1761) or x (2429) or x (2626) or x (2685) or x (2989) or x (3083) or x (3201) or x (3256) or x (3342) or x (3357) or x (3398) or x (3430) or x (4519) or x (4828) or x (5128) or x (5356) or x (5517) or x (5852) or x (6303) or x (7482) or x (8174) or x (8480) or x (10327) or x (12549) or x (12962) or x (13789)) and (x (1169) or x (1170) or x (1833) or x (2381) or x (19709)) and (x (277) or x (3600) or x (4034)) and (x (1169) or x (1170) or x (1833) or x (2381) or x (19709))

113. L-carnitine transport via ABC system
   ATP [cytosol] + L-Carnitine [extracellular space] + H2O [cytosol] -> ADP [cytosol] + L-Carnitine [cytosol] + H+ [cytosol] + Phosphate [cytosol]
   Genes: (x (9) or x (248) or x (320) or x (707) or x (805) or x (814) or x (1693) or x (1761) or x (2429) or x (2626) or x (2685) or x (2989) or x (3083) or x (3201) or x (3256) or x (3342) or x (3357) or x (3398) or x (3430) or x (4519) or x (4828) or x (5128) or x (5356) or x (5517) or x (5852) or x (6303) or x (7482) or x (8174) or x (8480) or x (10327) or x (12549) or x (12962) or x (13789)) and (x (1169) or x (1170) or x (1833) or x (2381) or x (19709)) and (x (277) or x (3600) or x (4034)) and (x (1169) or x (1170) or x (1833) or x (2381) or x (19709))

114. Crotonobetaine transport in via ABC system
   ATP [cytosol] + Crotonobetaine [extracellular space] + H2O [cytosol] -> ADP [cytosol] + Crotonobetaine [cytosol] + H+ [cytosol] + Phosphate [cytosol]
   Genes: (x (9) or x (248) or x (320) or x (707) or x (805) or x (814) or x (1693) or x (1761) or x (2429) or x (2626) or x (2685) or x (2989) or x (3083) or x (3201) or x (3256) or x (3342) or x (3357) or x (3398) or x (3430) or x (4519) or x (4828) or x (5128) or x (5356) or x (5517) or x (5852) or x (6303) or x (7482) or x (8174) or x (8480) or x (10327) or x (12549) or x (12962) or x (13789)) and (x (1169) or x (1170) or x (1833) or x (2381) or x (19709)) and (x (277) or x (3600) or x (4034)) and (x (1169) or x (1170) or x (1833) or x (2381) or x (19709))

115. Ecotine transport in via ABC system
   ATP [cytosol] + Ectoine [extracellular space] + H2O [cytosol] -> ADP [cytosol] + Ectoine [cytosol] + H+ [cytosol] + Phosphate [cytosol]
   Genes: (x (9) or x (248) or x (320) or x (707) or x (805) or x (814) or x (1693) or x (1761) or x (2429) or x (2626) or x (2685) or x (2989) or x (3083) or x (3201) or x (3256) or x (3342) or x (3357) or x (3398) or x (3430) or x (4519) or x (4828) or x (5128) or x (5356) or x (5517) or x (5852) or x (6303) or x (7482) or x (8174) or x (8480) or x (10327) or x (12549) or x (12962) or x (13789)) and (x (1169) or x (1170) or x (1833) or x (2381) or x (19709)) and (x (277) or x (3600) or x (4034)) and (x (1169) or x (1170) or x (1833) or x (2381) or x (19709))

116. Gamma butyrobetaine transport in via ABC system
   ATP [cytosol] + Gamma-butyrobetaine [extracellular space] + H2O [cytosol] -> ADP [cytosol] + Gamma-butyrobetaine [cytosol] + H+ [cytosol] + Phosphate [cytosol]
   Genes: (x (9) or x (248) or x (320) or x (707) or x (805) or x (814) or x (1693) or x (1761) or x (2429) or x (2626) or x (2685) or x (2989) or x (3083) or x (3201) or x (3256) or x (3342) or x (3357) or x (3398) or x (3430) or x (4519) or x (4828) or x (5128) or x (5356) or x (5517) or x (5852) or x (6303) or x (7482) or x (8174) or x (8480) or x (10327) or x (12549) or x (12962) or x (13789)) and (x (1169) or x (1170) or x (1833) or x (2381) or x (19709)) and (x (277) or x (3600) or x (4034)) and (x (1169) or x (1170) or x (1833) or x (2381) or x (19709))

117. L arganine reversible transport via proton symport
   L-Arginine [extracellular space] + H+ [extracellular space] -> L-Arginine [cytosol] + H+ [cytosol]
   Genes: (x (834)) or (x (40) or x (540) or x (976) or x (1459) or x (1998) or x (2519) or x (2875) or x (3218) or x (3564) or x (4114) or x (5274) or x (6846)) or (x (40) or x (540) or x (976) or x (1459) or x (1998) or x (2519) or x (2875) or x (3218) or x (3273) or x (3564) or x (4114) or x (5274) or x (5276) or x (6846) or x (8717))

118. Ornithine transport in via proton symport
   H+ [extracellular space] + Ornithine [extracellular space] -> H+ [cytosol] + Ornithine [cytosol]
   Genes: x (834)

119. Arginine/ornithine antiporter ArcD
   H+ [extracellular space] + Ornithine [extracellular space] -> H+ [cytosol] + Ornithine [cytosol]
   Genes: x (834)

120. Citrate transport in via Mn complex
   Citrate [extracellular space] + H+ [extracellular space] + Manganese [extracellular space] -> Citrate [cytosol] + H+ [cytosol] + Manganese [cytosol]
   Genes: x (80) or x (3129) or x (3753) or x (4649) or x (5595) or x (12066)

121. Citrate reversible transport via symport
   Citrate [extracellular space] + H+ [extracellular space] <-> Citrate [cytosol] + H+ [cytosol]
   Genes: (x (592) or x (675)) or (x (80) or x (3129) or x (3753) or x (4649) or x (5595) or x (12066))

122. Citrate transport in via Ni complex
   Citrate [extracellular space] + H+ [extracellular space] + Nickel [extracellular space] -> Citrate [cytosol] + H+ [cytosol] + Nickel [cytosol]
   Genes: x (80) or x (3129) or x (3753) or x (4649) or x (5595) or x (12066)

123. Citrate transport in via Co complex
   Citrate [extracellular space] + Co2+ [extracellular space] + H+ [extracellular space] -> Citrate [cytosol] + Co2+ [cytosol] + H+ [cytosol]
   Genes: x (80) or x (3129) or x (3753) or x (4649) or x (5595) or x (12066)

124. Isocitrate transport inout via proton symport
   H+ [extracellular space] + Isocitrate [extracellular space] <-> H+ [cytosol] + Isocitrate [cytosol]
   Genes: x (80) or x (3129) or x (3753) or x (4649) or x (5595) or x (12066)

125. Citrate-Mg transport in via proton symport
   Citrate-Mg [extracellular space] + H+ [extracellular space] -> Citrate-Mg [cytosol] + H+ [cytosol]
   Genes: x (80) or x (3129) or x (3753) or x (4649) or x (5595) or x (12066)

126. Fumarate reversible transport via symport
   Fumarate [extracellular space] + H+ [extracellular space] <-> Fumarate [cytosol] + H+ [cytosol]
   Genes: (x (2342) or x (79)) or (x (344) or x (2335) or x (2999) or x (6302) or x (8133) or x (9881))

127. Succinate transport via proton symport
   H+ [extracellular space] + Succinate [extracellular space] <-> H+ [cytosol] + Succinate [cytosol]
   Genes: (x (2342) or x (79)) or (x (344) or x (2335) or x (2999) or x (6302) or x (8133) or x (9881))

128. Glycerol transport via channel
   Glycerol [cytosol] <-> Glycerol [extracellular space]
   Genes: x (688)

129. Guanine transport via diffusion
   Guanine [extracellular space] <-> Guanine [cytosol]
   Genes: (x (68) or x (2482) or x (9416)) or (x (68) or x (2482) or x (9416))

130. Hypoxanthine reversible transport via proton symport
   H+ [extracellular space] + Hypoxanthine [extracellular space] -> H+ [cytosol] + Hypoxanthine [cytosol]
   Genes: (x (68) or x (2482) or x (9416)) or (x (68) or x (2482) or x (9416))

131. Acetoin transport via ABC system
   R Acetoin [extracellular space] + ATP [cytosol] + H2O [cytosol] -> R Acetoin [cytosol] + ADP [cytosol] + H+ [cytosol] + Phosphate [cytosol]
   Genes: (x (672)) and (x (3254) or x (3331) or x (4771) or x (5159) or x (11168)) and (x (3254) or x (3331) or x (4771) or x (5159) or x (11168)) and (x (247) or x (248) or x (320) or x (707) or x (1199) or x (1693) or x (1761) or x (2590) or x (2626) or x (2685) or x (2725) or x (2989) or x (3083) or x (5385) or x (5852) or x (6303) or x (7917) or x (8480) or x (8758) or x (9197) or x (12549) or x (12822) or x (12962)) and (x (2542) or x (9961) or x (12673))

132. Glutathione export via ABC system (cytoplasm to periplasm)
   ATP [cytosol] + Reduced glutathione [cytosol] + H2O [cytosol] -> ADP [cytosol] + Reduced glutathione [extracellular space] + H+ [cytosol] + Phosphate [cytosol]
   Genes: (x (6465)) and (x (1893))

133. Cytidine transport in via proton symport
   Cytidine [extracellular space] + H+ [extracellular space] -> Cytidine [cytosol] + H+ [cytosol]
   Genes: (x (640) or x (2951) or x (6621) or x (18222)) or (x (343) or x (640) or x (2951) or x (6621) or x (18222)) or (x (343) or x (2951) or x (6621) or x (18222))

134. Thymidine transport in via proton symport
   H+ [extracellular space] + Thymidine [extracellular space] -> H+ [cytosol] + Thymidine [cytosol]
   Genes: (x (640) or x (2951) or x (6621) or x (18222)) or (x (343) or x (640) or x (2951) or x (6621) or x (18222)) or (x (343) or x (2951) or x (6621) or x (18222))

135. Citrate transport via sodium symport
   Citrate [extracellular space] + Sodium [extracellular space] -> Citrate [cytosol] + Sodium [cytosol]
   Genes: x (592)

136. Namalate symporter
   L-Malate [extracellular space] + Sodium [extracellular space] -> L-Malate [cytosol] + Sodium [cytosol]
   Genes: x (592) or x (675)

137. Sucrose transport
   Sucrose [extracellular space] -> Sucrose [cytosol]
   Genes: x (5806)

138. Na+/glutamate symport
   L-Glutamate [extracellular space] + Sodium [extracellular space] -> L-Glutamate [cytosol] + Sodium [cytosol]
   Genes: (x (578)) or (x (344) or x (2335) or x (2999) or x (6302) or x (8133) or x (9881))

139. Glycerol 3 phosphate transport in via proton symport
   Glycerol 3-phosphate [extracellular space] + H+ [extracellular space] -> Glycerol 3-phosphate [cytosol] + H+ [cytosol]
   Genes: x (492)

140. Glycerol-3-phosphate : phosphate antiporter
   Glycerol 3-phosphate [extracellular space] + Phosphate [cytosol] -> Glycerol 3-phosphate [cytosol] + Phosphate [extracellular space]
   Genes: x (492)

141. Tripeptide transport
   ATP [cytosol] + H2O [cytosol] + Serine-glutamine-glycine tripeptide [extracellular space] -> ADP [cytosol] + H+ [cytosol] + Phosphate [cytosol] + Serine-glutamine-glycine tripeptide [cytosol]
   Genes: (x (48)) or ((x (110) or x (2935) or x (3241) or x (5105) or x (6763) or x (17162)) and (x (1330) or x (2936) or x (2943) or x (5849) or x (6768)) and (x (101) or x (320) or x (707) or x (820) or x (1693) or x (2235) or x (2626) or x (2820) or x (2971) or x (3219) or x (5306) or x (7346) or x (8001) or x (8480) or x (11056) or x (17160) or x (19164)) and (x (101) or x (248) or x (320) or x (707) or x (805) or x (820) or x (1693) or x (2235) or x (2626) or x (2820) or x (2971) or x (3219) or x (5306) or x (7346) or x (8001) or x (8480) or x (17159) or x (19164)) and (x (111) or x (2837) or x (6578)))

142. Dipeptide transport via ABC system ala-gln
   Ala-Gln [extracellular space] + ATP [cytosol] + H2O [cytosol] -> ADP [cytosol] + Ala-Gln [cytosol] + H+ [cytosol] + Phosphate [cytosol]
   Genes: x (48)

143. Dipeptide transport via ABC system ala-gly
   L-alanylglycine [extracellular space] + ATP [cytosol] + H2O [cytosol] -> ADP [cytosol] + L-alanylglycine [cytosol] + H+ [cytosol] + Phosphate [cytosol]
   Genes: x (48)

144. Dipeptide transport via ABC system ala-his
   Ala-His [extracellular space] + ATP [cytosol] + H2O [cytosol] -> ADP [cytosol] + Ala-His [cytosol] + H+ [cytosol] + Phosphate [cytosol]
   Genes: x (48)

145. Dipeptide transport via ABC system ala-leu
   Ala-Leu [extracellular space] + ATP [cytosol] + H2O [cytosol] -> ADP [cytosol] + Ala-Leu [cytosol] + H+ [cytosol] + Phosphate [cytosol]
   Genes: x (48)

146. Dipeptide transport via ABC system ala-thr
   Ala-L-Thr-L [extracellular space] + ATP [cytosol] + H2O [cytosol] -> ADP [cytosol] + Ala-L-Thr-L [cytosol] + H+ [cytosol] + Phosphate [cytosol]
   Genes: x (48)

147. Gly-Cys ABC transporters
   ATP [cytosol] + Gly-Cys [extracellular space] + H2O [cytosol] -> ADP [cytosol] + Gly-Cys [cytosol] + Phosphate [cytosol]
   Genes: x (48)

148. Dipeptide transport via ABC system gly-gln
   ATP [cytosol] + Gly-Gln [extracellular space] + H2O [cytosol] -> ADP [cytosol] + Gly-Gln [cytosol] + H+ [cytosol] + Phosphate [cytosol]
   Genes: x (48)

149. Tripeptide transport
   ATP [cytosol] + Glycine-glycine-glutamine tripeptide [extracellular space] + H2O [cytosol] -> ADP [cytosol] + Glycine-glycine-glutamine tripeptide [cytosol] + H+ [cytosol] + Phosphate [cytosol]
   Genes: x (48)

150. Gly-Leu ABC transporters
   ATP [cytosol] + Gly-Leu [extracellular space] + H2O [cytosol] -> ADP [cytosol] + Gly-Leu [cytosol] + Phosphate [cytosol]
   Genes: x (48)

151. Dipeptide transport via ABC system gly-met
   ATP [cytosol] + Gly-Met [extracellular space] + H2O [cytosol] -> ADP [cytosol] + Gly-Met [cytosol] + H+ [cytosol] + Phosphate [cytosol]
   Genes: x (48)

152. Gly-Phe ABC transporters
   ATP [cytosol] + Gly-Phe [extracellular space] + H2O [cytosol] -> ADP [cytosol] + Gly-Phe [cytosol] + Phosphate [cytosol]
   Genes: x (48)

153. Tripeptide transport
   ATP [cytosol] + H2O [cytosol] + Lysine-glutamine-glycine tripeptide [extracellular space] -> ADP [cytosol] + H+ [cytosol] + Lysine-glutamine-glycine tripeptide [cytosol] + Phosphate [cytosol]
   Genes: x (48)

154. L asparagine reversible transport via proton symport
   L-Asparagine [extracellular space] + H+ [extracellular space] -> L-Asparagine [cytosol] + H+ [cytosol]
   Genes: (x (40) or x (540) or x (976) or x (1459) or x (1998) or x (2519) or x (2875) or x (3218) or x (3564) or x (4114) or x (5274) or x (6846)) or (x (40) or x (540) or x (976) or x (1459) or x (1998) or x (2519) or x (2875) or x (3218) or x (3564) or x (4114) or x (5274) or x (6846))

155. 3 aminobutyrate transport in via proton symport
   3 aminobutanoic acid [extracellular space] + H+ [extracellular space] -> 3 aminobutanoic acid [cytosol] + H+ [cytosol]
   Genes: x (40) or x (540) or x (976) or x (1459) or x (1998) or x (2519) or x (2875) or x (3218) or x (3273) or x (3564) or x (4114) or x (5274) or x (5276) or x (6846) or x (8717)

156. 4 aminobutyrate reversible transport in via proton symport
   4-Aminobutanoate [extracellular space] + H+ [extracellular space] -> 4-Aminobutanoate [cytosol] + H+ [cytosol]
   Genes: x (40) or x (540) or x (976) or x (1459) or x (1998) or x (2519) or x (2875) or x (3218) or x (3273) or x (3564) or x (4114) or x (5274) or x (5276) or x (6846) or x (8717)

157. Beta Alanine transport in via proton symport
   Beta-Alanine [extracellular space] + H+ [extracellular space] -> Beta-Alanine [cytosol] + H+ [cytosol]
   Genes: x (40) or x (540) or x (976) or x (1459) or x (1998) or x (2519) or x (2875) or x (3218) or x (3273) or x (3564) or x (4114) or x (5274) or x (5276) or x (6846) or x (8717)

158. L serine reversible transport via proton symport
   H+ [extracellular space] + L-Serine [extracellular space] <-> H+ [cytosol] + L-Serine [cytosol]
   Genes: (x (40) or x (540) or x (976) or x (1459) or x (1998) or x (2519) or x (2875) or x (3218) or x (3273) or x (3564) or x (4114) or x (5274) or x (5276) or x (6846) or x (8717) or x (9342)) or (x (40) or x (540) or x (976) or x (1459) or x (1998) or x (2519) or x (2875) or x (3218) or x (3273) or x (3564) or x (4114) or x (5274) or x (5276) or x (6846) or x (8717) or x (9342))

159. Arsenite transporter via sodium antiport
   Arsenite [cytosol] + Sodium [extracellular space] -> Arsenite [extracellular space] + Sodium [cytosol]
   Genes: x (3921) or x (5991) or x (6865) or x (9907) or x (19842)

160. Antimonite  transporter via uniport
   Antimonite [cytosol] -> Antimonite [extracellular space]
   Genes: x (3921) or x (5991) or x (6865) or x (9907) or x (19840) or x (19842)

161. Ferroxamine transport via ABC system
   ATP [cytosol] + Ferroxamine [extracellular space] + H2O [cytosol] -> ADP [cytosol] + Ferroxamine [cytosol] + H+ [cytosol] + Phosphate [cytosol]
   Genes: (x (38) or x (83) or x (610) or x (1015) or x (2150) or x (2918) or x (3036) or x (3037) or x (3678) or x (3903) or x (6742) or x (13863) or x (16226) or x (16247)) and (x (9) or x (274) or x (491) or x (679) or x (1612) or x (3035) or x (16248)) and (x (38) or x (83) or x (3036) or x (3037) or x (3678) or x (3903) or x (6742) or x (16226) or x (16247)) and (x (1436) or x (3726) or x (3895))

162. Iron  III  dicitrate transport via ABC system
   ATP [cytosol] + 2 Citrate [extracellular space] + Iron (Fe3+) [extracellular space] + H2O [cytosol] -> ADP [cytosol] + 2 Citrate [cytosol] + Iron (Fe3+) [cytosol] + H+ [cytosol] + Phosphate [cytosol]
   Genes: (x (38) or x (83) or x (1015) or x (3036) or x (3037) or x (3678) or x (3903) or x (6742) or x (16226)) and (x (1116) or x (2844) or x (3033)) and (x (83) or x (610) or x (1015) or x (2918) or x (3036) or x (3037) or x (6742) or x (16226) or x (16247) or x (19436))

163. Manganese transport in via proton symport
   H+ [extracellular space] + Manganese [extracellular space] -> H+ [cytosol] + Manganese [cytosol]
   Genes: x (3540) or x (4182) or x (18956)

164. D-aspartate transport, extracellular
   D-Aspartate [cytosol] <-> D-Aspartate [extracellular space]
   Genes: x (344) or x (2335) or x (2999) or x (6302) or x (9881)

165. Aspartate transport via proton symport (2 H)
   L-Aspartate [extracellular space] + 2 H+ [extracellular space] -> L-Aspartate [cytosol] + 2 H+ [cytosol]
   Genes: x (344) or x (2335) or x (2999) or x (6302) or x (9881)

166. L-aspartate uptake via facillitated diffusion
   L-Aspartate [extracellular space] <-> L-Aspartate [cytosol]
   Genes: x (3104) or x (6678) or x (7487)

167. Orotate transport via proton symport (2 H)
   2 H+ [extracellular space] + Orotate [extracellular space] -> 2 H+ [cytosol] + Orotate [cytosol]
   Genes: x (344) or x (2335) or x (2999) or x (6302) or x (9881)

168. L malate reversible transport via proton symport
   H+ [extracellular space] + L-Malate [extracellular space] -> H+ [cytosol] + L-Malate [cytosol]
   Genes: (x (2342) or x (344) or x (2335) or x (2999) or x (6302) or x (8133) or x (9881)) or (x (592) or x (675)) or (x (79))

169. L glutamate transport via proton symport  reversible
   L-Glutamate [extracellular space] + H+ [extracellular space] -> L-Glutamate [cytosol] + H+ [cytosol]
   Genes: (x (344) or x (2335) or x (2999) or x (6302) or x (8133) or x (9881)) or (x (344) or x (2335) or x (2999) or x (6302) or x (8133) or x (9881))

170. Deoxyuridine transport in via proton symport
   Deoxyuridine [extracellular space] + H+ [extracellular space] -> Deoxyuridine [cytosol] + H+ [cytosol]
   Genes: x (343) or x (640) or x (2951) or x (6621) or x (18222)

171. Cytidine transport in via sodium symport
   Cytidine [extracellular space] + Sodium [extracellular space] -> Cytidine [cytosol] + Sodium [cytosol]
   Genes: (x (343) or x (640) or x (2951) or x (6621) or x (18222)) or (x (640) or x (2951) or x (6621) or x (18222)) or (x (343) or x (640) or x (2951) or x (6621) or x (18222))

172. Thymidine transport in via sodium symport
   Sodium [extracellular space] + Thymidine [extracellular space] -> Sodium [cytosol] + Thymidine [cytosol]
   Genes: (x (343) or x (640) or x (2951) or x (6621) or x (18222)) or (x (640) or x (2951) or x (6621) or x (18222)) or (x (343) or x (640) or x (2951) or x (6621) or x (18222))

173. Uridine transport in via sodium symport
   Sodium [extracellular space] + Uridine [extracellular space] -> Sodium [cytosol] + Uridine [cytosol]
   Genes: (x (343) or x (640) or x (2951) or x (6621) or x (18222)) or (x (640) or x (2951) or x (6621) or x (18222)) or (x (343) or x (640) or x (2951) or x (6621) or x (18222))

174. Deoxycytidine transport in via proton symport
   Deoxycytidine [extracellular space] + H+ [extracellular space] -> Deoxycytidine [cytosol] + H+ [cytosol]
   Genes: (x (343) or x (640) or x (2951) or x (6621) or x (18222)) or (x (640) or x (2951) or x (6621) or x (18222)) or (x (343) or x (2951) or x (6621) or x (18222))

175. Uridine transport in via proton symport
   H+ [extracellular space] + Uridine [extracellular space] -> H+ [cytosol] + Uridine [cytosol]
   Genes: (x (343) or x (640) or x (2951) or x (6621) or x (18222)) or (x (343) or x (2951) or x (6621) or x (18222)) or (x (640) or x (2951) or x (6621) or x (18222))

176. Puromycin efflux  via ABC system
   ATP [cytosol] + H2O [cytosol] + Puromycin [cytosol] -> ADP [cytosol] + H+ [cytosol] + Phosphate [cytosol] + Puromycin [extracellular space]
   Genes: x (342) or x (3773) or x (4084) or x (9393) or x (9902) or x (14009) or x (14725)

177. L lysine transport out via proton antiport reversible
   H+ [extracellular space] + L-Lysine [cytosol] <-> H+ [cytosol] + L-Lysine [extracellular space]
   Genes: x (3292) or x (5692) or x (6013) or x (8514) or x (11263) or x (14314)

178. Sodium transport out via ABC system, EC 3.6.3.15, 3.6.3.7
   ATP [cytosol] + H2O [cytosol] + Sodium [cytosol] -> ADP [cytosol] + H+ [cytosol] + Sodium [extracellular space] + Phosphate [cytosol]
   Genes: (x (3256) or x (4934) or x (5483) or x (5517) or x (8117) or x (10327)) and (x (3203) or x (5610) or x (18599) or x (18620))

179. Arsenite efflux via ATP hydrolysis
   Arsenite [cytosol] + ATP [cytosol] + H2O [cytosol] -> ADP [cytosol] + Arsenite [extracellular space] + H+ [cytosol] + Phosphate [cytosol]
   Genes: x (3199) or x (5349) or x (6448) or x (7485)

180. Adenosine transport in via proton symport
   Adenosine [extracellular space] + H+ [extracellular space] <-> Adenosine [cytosol] + H+ [cytosol]
   Genes: x (319)

181. Cytosine transport in via proton symport
   Cytosine [extracellular space] + H+ [extracellular space] -> Cytosine [cytosol] + H+ [cytosol]
   Genes: x (319)

182. Guanosine transport in via proton symport
   Guanosine [extracellular space] + H+ [extracellular space] <-> Guanosine [cytosol] + H+ [cytosol]
   Genes: x (319)

183. Inosine transport in via proton symport
   H+ [extracellular space] + Inosine [extracellular space] <-> H+ [cytosol] + Inosine [cytosol]
   Genes: x (319)

184. Xanthosine transport in via proton symport
   H+ [extracellular space] + Xanthosine [extracellular space] <-> H+ [cytosol] + Xanthosine [cytosol]
   Genes: x (319)

185. Ammonia reversible transport
   Ammonium [extracellular space] <-> Ammonium [cytosol]
   Genes: x (300)

186. Arsenite transporter via uniport
   Arsenite [cytosol] -> Arsenite [extracellular space]
   Genes: (x (2968) or x (6448) or x (7485)) or (x (3199) or x (5349) or x (7485)) or (x (3921) or x (5991) or x (6865) or x (9907) or x (19840) or x (19842))

187. Lactose transport via ABC system (import)
   ATP [cytosol] + H2O [cytosol] + Lactose [extracellular space] -> ADP [cytosol] + H+ [cytosol] + Lactose [cytosol] + Phosphate [cytosol]
   Genes: (x (2883) or x (7493) or x (10450)) and (x (2404) or x (2783) or x (5814) or x (6773) or x (6877) or x (9375) or x (9884) or x (11178)) and (x (2745) or x (3006) or x (5500) or x (5830) or x (6555) or x (7326) or x (11094) or x (19116) or x (19117) or x (19118))

188. Ethanolamine transport inout via proton symport
   Ethanolamine [extracellular space] + H+ [extracellular space] <-> Ethanolamine [cytosol] + H+ [cytosol]
   Genes: x (2836) or x (7319)

189. D-glucose transport in via proton symport
   D-Glucose [extracellular space] + H+ [extracellular space] -> D-Glucose [cytosol] + H+ [cytosol]
   Genes: x (2808)

190. D mannose transport in via proton symport
   H+ [extracellular space] + D-Mannose [extracellular space] -> H+ [cytosol] + D-Mannose [cytosol]
   Genes: x (2808)

191. D-galacturonate transport via proton symport, reversible
   D-Galacturonate [extracellular space] + H+ [extracellular space] -> D-Galacturonate [cytosol] + H+ [cytosol]
   Genes: x (2795) or x (8675) or x (9319) or x (10994)

192. D-glucuronate transport via proton symport, reversible
   D-Glucuronate [extracellular space] + H+ [extracellular space] -> D-Glucuronate [cytosol] + H+ [cytosol]
   Genes: x (2795) or x (8675) or x (9319) or x (10994)

193. D lactate transport via proton symport
   H+ [extracellular space] + D-Lactate [extracellular space] <-> H+ [cytosol] + D-Lactate [cytosol]
   Genes: (x (2777) or x (3387) or x (4845) or x (5238) or x (7602) or x (9330) or x (19398) or x (19399)) or (x (2777) or x (3387) or x (4845) or x (5238) or x (7602) or x (9330) or x (19398) or x (19399))

194. Glycolate transport via proton symport, reversible
   Glycolate [extracellular space] + H+ [extracellular space] <-> Glycolate [cytosol] + H+ [cytosol]
   Genes: (x (2777) or x (3387) or x (4845) or x (5238) or x (7602) or x (9330) or x (19398) or x (19399)) or (x (2777) or x (3387) or x (4845) or x (5238) or x (7602) or x (9330) or x (19398) or x (19399))

195. D sorbitol transport in via proton symport
   H+ [extracellular space] + D-Sorbitol [extracellular space] -> H+ [cytosol] + D-Sorbitol [cytosol]
   Genes: x (2757) or x (3240) or x (3571) or x (4210) or x (5973) or x (7716) or x (7754) or x (7891) or x (7980) or x (8177) or x (19199)

196. Uracil transport in via proton symport
   H+ [extracellular space] + Uracil [extracellular space] <-> H+ [cytosol] + Uracil [cytosol]
   Genes: (x (2754) or x (7741)) or (x (3210) or x (5275))

197. Arsenobetaine transport in via proton symport
   ARSENOBETAINE [extracellular space] + H+ [extracellular space] -> ARSENOBETAINE [cytosol] + H+ [cytosol]
   Genes: x (2717) or x (7607) or x (11646) or x (11654)

198. L isoleucine reversible transport via proton symport
   H+ [extracellular space] + L-Isoleucine [extracellular space] -> H+ [cytosol] + L-Isoleucine [cytosol]
   Genes: (x (2664) or x (3978) or x (4086) or x (4656) or x (5373) or x (8135) or x (18787) or x (18788)) or ((x (3618) or x (4023) or x (13848)) and (x (2656))) or (x (2664) or x (3978) or x (4086) or x (4656) or x (5373) or x (8135) or x (18787) or x (18788))

199. L valine reversible transport via proton symport
   H+ [extracellular space] + L-Valine [extracellular space] -> H+ [cytosol] + L-Valine [cytosol]
   Genes: (x (2664) or x (3978) or x (4086) or x (4656) or x (5373) or x (8135) or x (18787) or x (18788)) or ((x (3618) or x (4023) or x (13848)) and (x (2656))) or (x (2664) or x (3978) or x (4086) or x (4656) or x (5373) or x (8135) or x (18787) or x (18788))

200. L-arabinose transport via ABC system, EC 3.6.3.17
   L-Arabinose [extracellular space] + ATP [cytosol] + H2O [cytosol] -> ADP [cytosol] + L-Arabinose [cytosol] + H+ [cytosol] + Phosphate [cytosol]
   Genes: (x (2625) or x (8027)) and (x (2675) or x (2783) or x (5814) or x (6877) or x (7876) or x (11178)) and (x (225) or x (1040) or x (6555))

201. Sodium proton antiporter  HNA is 11
   H+ [extracellular space] + Sodium [cytosol] -> H+ [cytosol] + Sodium [extracellular space]
   Genes: (x (261)) or (x (1426) or x (20053)) or (x (654)) or (x (424)) or (x (697)) or (x (2589) or x (8757)) or (x (706)) or (x (1621)) or (x (1317) or x (19990)) or (x (3716) or x (3896) or x (13985)) or (x (2277) or x (10487))

202. sodium/alanine symporter family protein
   L-Alanine [extracellular space] + Sodium [extracellular space] <-> L-Alanine [cytosol] + Sodium [cytosol]
   Genes: x (2588) or x (8755)

203. L alanine reversible transport via proton symport
   L-Alanine [extracellular space] + H+ [extracellular space] -> L-Alanine [cytosol] + H+ [cytosol]
   Genes: (x (2588) or x (2769) or x (3460) or x (4367) or x (5521) or x (7220) or x (8755) or x (11957) or x (13072)) or (x (2588) or x (2769) or x (3460) or x (3590) or x (4218) or x (4367) or x (5521) or x (7220) or x (8755) or x (9827) or x (11957) or x (13072)) or (x (2588) or x (2769) or x (3460) or x (3590) or x (4218) or x (4367) or x (5521) or x (7220) or x (8755) or x (9827) or x (11957) or x (13072))

Subsystem: Transport